Propanoate metabolism in an organism or community that the file does not name
Subsystem of Model Exported from COBRA Toolbox (ashi198/GSMM_internship), a genome-scale metabolic model of an organism or community that the file does not name. It holds 30 reactions and 41 genes.

1. (2S,3R)-3-hydroxybutane-1,2,3-tricarboxylate pyruvate-lyase (succinate-forming) (R00409)
   (2S,3R)-3-Hydroxybutane-1,2,3-tricarboxylate <-> Pyruvate + Succinate  (unknownCompartment1)
   Genes: WP_102296073.1
   Note: Included by getKEGGModelForOrganism (using HMMs)

2. malonyl-CoA:pyruvate carboxytransferase (R00353)
   Pyruvate + Malonyl-CoA <-> Acetyl-CoA + Oxaloacetate  (unknownCompartment1)
   Genes: WP_102296172.1
   Note: Included by getKEGGModelForOrganism (using HMMs)

3. 3-Oxopropanoate:NAD+ oxidoreductase (decarboxylating, CoA-acetylating) (R00705)
   NAD+ + CoA + 3-Oxopropanoate <-> NADH + CO2 + Acetyl-CoA + H+  (unknownCompartment1)
   Genes: WP_102296976.1 or WP_102300153.1 or WP_004730413.1
   Note: Included by getKEGGModelForOrganism (using HMMs)

4. 3-Oxopropanoate:NADP+ oxidoreductase (decarboxylating, CoA-acetylating) (R00706)
   NADP+ + CoA + 3-Oxopropanoate <-> NADPH + CO2 + Acetyl-CoA + H+  (unknownCompartment1)
   Genes: WP_102296976.1 or WP_102300153.1 or WP_004730413.1
   Note: Included by getKEGGModelForOrganism (using HMMs)

5. acetyl-CoA:carbon-dioxide ligase (ADP-forming) (R00742)
   ATP + Acetyl-CoA + HCO3- <-> ADP + Orthophosphate + Malonyl-CoA  (unknownCompartment1)
   Genes: WP_017104594.1 or WP_017107195.1 or WP_017106162.1 or WP_102299284.1
   Note: Included by getKEGGModelForOrganism (using HMMs)

6. (S)-2-Methyl-3-oxopropanoyl-CoA:pyruvate carboxyltransferase (R00930)
   Pyruvate + (S)-Methylmalonyl-CoA <-> Oxaloacetate + Propanoyl-CoA  (unknownCompartment1)
   Genes: WP_102296172.1
   Note: Included by getKEGGModelForOrganism (using HMMs)

7. propanoyl-CoA:oxaloacetate C-propanoyltransferase (thioester-hydrolysing, 1-carboxyethyl-forming); (R00931)
   CoA + 2-Methylcitrate <-> H2O + Oxaloacetate + Propanoyl-CoA  (unknownCompartment1)
   Genes: WP_102296071.1
   Note: Included by getKEGGModelForOrganism (using HMMs)

8. propanoyl-CoA:NADP+ 2-oxidoreductase; (R00919)
   NADP+ + Propanoyl-CoA <-> NADPH + H+ + Propenoyl-CoA  (unknownCompartment1)
   Genes: WP_102300112.1 or WP_102300070.1 or WP_017103120.1 or WP_102299279.1
   Note: Included by getKEGGModelForOrganism (using HMMs)

9. 3-Hydroxypropionyl-CoA hydro-lyase (R03045)
   3-Hydroxypropionyl-CoA <-> H2O + Propenoyl-CoA  (unknownCompartment1)
   Genes: WP_009848167.1 or WP_198592813.1 or WP_010439547.1 or WP_102297522.1 or WP_102299279.1
   Note: Included by getKEGGModelForOrganism (using HMMs)

10. propanoate:CoA ligase (ADP-forming) (R00920)
   ATP + CoA + Propanoate <-> ADP + Orthophosphate + Propanoyl-CoA  (unknownCompartment1)
   Genes: WP_102298689.1
   Note: Included by getKEGGModelForOrganism (using HMMs)

11. propanoyl-CoA:phosphate propanoyltransferase (R00921)
   Orthophosphate + Propanoyl-CoA <-> CoA + Propanoyl phosphate  (unknownCompartment1)
   Genes: WP_102336583.1 or WP_017088569.1
   Note: Included by getKEGGModelForOrganism (using HMMs)

12. ATP:propanoate phosphotransferase (R01353)
   ATP + Propanoate <-> ADP + Propanoyl phosphate  (unknownCompartment1)
   Genes: WP_017107306.1 or WP_102298611.1
   Note: Included by getKEGGModelForOrganism (using HMMs)

13. Propionyladenylate:CoA propionyltransferase (R00926)
   CoA + Propionyladenylate <-> AMP + Propanoyl-CoA  (unknownCompartment1)
   Genes: WP_102299279.1 or WP_102296063.1
   Note: Included by getKEGGModelForOrganism (using HMMs)

14. (S)-Methylmalonate semialdehyde:NAD+ oxidoreductase (CoA-propanoylating) (R00935)
   NAD+ + CoA + (S)-Methylmalonate semialdehyde <-> NADH + CO2 + H+ + Propanoyl-CoA  (unknownCompartment1)
   Genes: WP_102296976.1 or WP_102300153.1 or WP_004730413.1
   Note: Included by getKEGGModelForOrganism (using HMMs)

15. propanoyl-CoA:carbon-dioxide ligase (ADP-forming) (R01859)
   ATP + Propanoyl-CoA + HCO3- <-> ADP + Orthophosphate + (S)-Methylmalonyl-CoA  (unknownCompartment1)
   Genes: WP_017104594.1
   Note: Included by getKEGGModelForOrganism (using HMMs)

16. propanoyl-CoA:formate C-propanoyltransferase (R06987)
   CoA + 2-Oxobutanoate <-> Formate + Propanoyl-CoA  (unknownCompartment1)
   Genes: WP_017107258.1
   Note: Included by getKEGGModelForOrganism (using HMMs)

17. propanal:NAD+ oxidoreductase (CoA-propanoylating) (R09097)
   NAD+ + CoA + Propanal <-> NADH + H+ + Propanoyl-CoA  (unknownCompartment1)
   Genes: WP_017105552.1
   Note: Included by getKEGGModelForOrganism (using HMMs)

18. propanoyl-CoA:enzyme N6-(dihydrolipoyl)lysine S-propanoyltransferase (R10998)
   Propanoyl-CoA + Enzyme N6-(dihydrolipoyl)lysine <-> CoA + Enzyme N6-(S-propyldihydrolipoyl)lysine  (unknownCompartment1)
   Genes: WP_102296155.1
   Note: Included by getKEGGModelForOrganism (using HMMs)

19. L-Alanine:3-oxopropanoate aminotransferase (R00907)
   L-Alanine + 3-Oxopropanoate <-> Pyruvate + beta-Alanine  (unknownCompartment1)
   Genes: WP_012604934.1 or WP_102300253.1
   Note: Included by getKEGGModelForOrganism (using HMMs)

20. beta-alanine:2-oxoglutarate aminotransferase (R00908)
   2-Oxoglutarate + beta-Alanine <-> L-Glutamate + 3-Oxopropanoate  (unknownCompartment1)
   Genes: WP_012604934.1 or WP_198592804.1 or WP_102300253.1 or WP_102298962.1
   Note: Included by getKEGGModelForOrganism (using HMMs)

21. Succinate:CoA ligase (ADP-forming) (R00405)
   ATP + CoA + Succinate <-> ADP + Orthophosphate + Succinyl-CoA  (unknownCompartment1)
   Genes: WP_004734209.1 or WP_004734210.1
   Note: Included by getKEGGModelForOrganism (using HMMs)

22. glycerone-phosphate phosphate-lyase (methylglyoxal-forming) (R01016)
   Glycerone phosphate <-> Orthophosphate + Methylglyoxal  (unknownCompartment1)
   Genes: WP_017105060.1
   Note: Included by getKEGGModelForOrganism (using HMMs)

23. aldose reductase (methylglyoxal) (R02528)
   NADPH + H+ + Methylglyoxal <-> NADP+ + Hydroxyacetone  (unknownCompartment1)
   Genes: WP_102299989.1
   Note: Included by getKEGGModelForOrganism (using HMMs)

24. hydroxyacetone:NAD+ 1-oxidoreductase (R10718)
   NADH + H+ + Methylglyoxal <-> NAD+ + Hydroxyacetone  (unknownCompartment1)
   Genes: WP_102300058.1 or WP_102299911.1
   Note: Included by getKEGGModelForOrganism (using HMMs)

25. ATP:propanoate adenylyltransferase (R01354)
   ATP + Propanoate <-> Diphosphate + Propionyladenylate  (unknownCompartment1)
   Genes: WP_102299279.1 or WP_102296063.1
   Note: Included by getKEGGModelForOrganism (using HMMs)

26. Propane-1,2-diol:NAD+ oxidoreductase (R02257)
   NAD+ + Propane-1,2-diol <-> NADH + H+ + (S)-Lactaldehyde  (unknownCompartment1)
   Genes: WP_009845589.1
   Note: Included by getKEGGModelForOrganism (using HMMs)

27. Propane-1,3-diol:NAD+ 1-oxidoreductase (R02377)
   NAD+ + Propane-1-ol <-> NADH + H+ + Propanal  (unknownCompartment1)
   Genes: WP_009845589.1 or WP_017105552.1
   Note: Included by getKEGGModelForOrganism (using HMMs)

28. enzyme N6-(dihydrolipoyl)lysine:NAD+ oxidoreductase (R07618)
   NAD+ + Enzyme N6-(dihydrolipoyl)lysine <-> NADH + H+ + Enzyme N6-(lipoyl)lysine  (unknownCompartment1)
   Genes: WP_017106891.1
   Note: Included by getKEGGModelForOrganism (using HMMs)

29. (2S,3S)-2-hydroxybutane-1,2,3-tricarboxylate hydro-lyase (2-methyl-trans-aconitate forming) (R11263)
   2-Methylcitrate <-> H2O + 2-Methyl-trans-aconitate  (unknownCompartment1)
   Genes: WP_102296069.1
   Note: Included by getKEGGModelForOrganism (using HMMs)

30. R11264
   2-Methyl-trans-aconitate <-> (Z)-But-2-ene-1,2,3-tricarboxylate  (unknownCompartment1)
   Genes: WP_102364545.1
   Note: Included by getKEGGModelForOrganism (using HMMs)

Genes: WP_102296172.1, WP_004734209.1, WP_004734210.1, WP_102296073.1, WP_102296976.1, WP_102300153.1, WP_004730413.1, WP_017104594.1, WP_017107195.1, WP_017106162.1, WP_102299284.1, WP_012604934.1, WP_102300253.1, WP_198592804.1, WP_102298962.1, WP_102300112.1, WP_102300070.1, WP_017103120.1, WP_102299279.1, WP_102298689.1, WP_102336583.1, WP_017088569.1, WP_102296063.1, WP_102296071.1, WP_017105060.1, WP_017107306.1, WP_102298611.1, WP_009845589.1, WP_017105552.1, WP_102299989.1, WP_009848167.1, WP_198592813.1, WP_010439547.1, WP_102297522.1, WP_017107258.1, WP_017106891.1, WP_102300058.1, WP_102299911.1, WP_102296155.1, WP_102296069.1, WP_102364545.1